One subsystem of 180_genome (pavan-kumar-s/community_modelling), a genome-scale metabolic model of an organism or community that the file does not name: 19 reactions and 3 genes.

- CoA + 3-Oxoadipyl-CoA → Acetyl-CoA + Succinyl-CoA in the cytosol. Succinyl-CoA:acetyl-CoA C-acyltransferase (EC 2.3.1.9, 2.3.1.16), encoded by NODE_1_1664645_1663482 or NODE_1_477156_478349. KEGG R00829; MetaNetX MNXR94967.
- Acetyl-CoA + Propionyl-CoA ⇌ CoA + 2-Methylacetoacetyl-CoA in the cytosol. acetyl-CoA:propanoyl-CoA 2-C-acetyltransferase (EC 2.3.1.9, 2.3.1.16), encoded by NODE_1_1664645_1663482 or NODE_1_477156_478352. KEGG R00927; MetaNetX MNXR95195.
- Acetyl-CoA + Butyryl-CoA ⇌ CoA + 3-Oxohexanoyl-CoA in the cytosol. butanoyl-CoA:acetyl-CoA C-butanoyltransferase (EC 2.3.1.9, 2.3.1.16), encoded by NODE_1_1664645_1663482 or NODE_1_477156_478349. KEGG R01177; MetaNetX MNXR95196.
- Acetyl-CoA + Octanoyl-CoA ⇌ CoA + 3-Oxodecanoyl-CoA in the cytosol. Octanoyl-CoA:acetyl-CoA C-acyltransferase (EC 2.3.1.9, 2.3.1.16), encoded by NODE_1_1664645_1663482 or NODE_1_477156_478352. KEGG R03778; MetaNetX MNXR95198.
- Acetyl-CoA + Myristoyl-CoA ⇌ CoA + 3-Oxopalmitoyl-CoA in the cytosol. myristoyl-CoA:acetylCoA C-myristoyltransferase (EC 2.3.1.9, 2.3.1.16), encoded by NODE_1_1664645_1663482 or NODE_1_477156_478352. KEGG R03991; MetaNetX MNXR95203.
- Acetyl-CoA + Decanoyl-CoA ⇌ CoA + 3-Oxododecanoyl-CoA in the cytosol. Decanoyl-CoA:acetyl-CoA C-acyltransferase (EC 2.3.1.9, 2.3.1.16), encoded by NODE_1_1664645_1663482 or NODE_1_477156_478352. KEGG R04742; MetaNetX MNXR95200.
- Acetyl-CoA + Hexanoyl-CoA ⇌ CoA + 3-Oxooctanoyl-CoA in the cytosol. Hexanoyl-CoA:acetyl-CoA C-acyltransferase (EC 2.3.1.9, 2.3.1.16), encoded by NODE_1_1664645_1663482 or NODE_1_477156_478352. KEGG R04747; MetaNetX MNXR109092.
- CoA + Benzoyl acetyl-CoA ⇌ H+ + Acetyl-CoA + Benzoyl-CoA in the cytosol. rxn03796 (EC 2.3.1.9, 2.3.1.16), encoded by NODE_1_1664645_1663482 or NODE_1_477156_478352. KEGG R05506; MetaNetX MNXR109642.
- Acetyl-CoA + Acyl-CoA ⇌ CoA + 3-Oxoacyl-CoA in the cytosol. Acyl-CoA:acetyl-CoA C-acyltransferase (EC 2.3.1.9, 2.3.1.16), encoded by NODE_1_1664645_1663482 or NODE_1_477156_478352. KEGG R00391; MetaNetX MNXR100928.
- Acetyl-CoA + Lauroyl-CoA ⇌ CoA + 3-Oxotetradecanoyl-CoA in the cytosol. Lauroyl-CoA:acetyl-CoA C-acyltransferase (EC 2.3.1.9, 2.3.1.16), encoded by NODE_1_1664645_1663482 or NODE_1_477156_478352. KEGG R03858; MetaNetX MNXR95201.
- Acetyl-CoA + OPC6-CoA ⇌ CoA + 3-Oxo-OPC8-CoA in the cytosol. rxn07681 (EC 2.3.1.9, 2.3.1.16), encoded by NODE_1_1664645_1663482 or NODE_1_477156_478352. KEGG R07891; MetaNetX MNXR111474.
- Acetyl-CoA + OPC4-CoA ⇌ CoA + 3-Oxo-OPC6-CoA in the cytosol. rxn07685 (EC 2.3.1.9, 2.3.1.16), encoded by NODE_1_1664645_1663482 or NODE_1_477156_478352. KEGG R07895; MetaNetX MNXR111478.
- Acetyl-CoA + (+)-7-Isojasmonic acid CoA ⇌ CoA + 3-Oxo-OPC4-CoA in the cytosol. rxn07689 (EC 2.3.1.9, 2.3.1.16), encoded by NODE_1_1664645_1663482 or NODE_1_477156_478352. KEGG R07899; MetaNetX MNXR111482.
- Acetyl-CoA + (4Z,7Z,10Z,13Z,16Z,19Z)-Docosahexaenoyl-CoA ⇌ CoA + (6Z,9Z,12Z,15Z,18Z,21Z)-3-Oxotetracosahexa-6,9,12,15,18,21-enoyl-CoA in the cytosol. rxn07727 (EC 2.3.1.9, 2.3.1.16), encoded by NODE_1_1664645_1663482 or NODE_1_477156_478352. KEGG R07937; MetaNetX MNXR111520.
- Acetyl-CoA + (4Z,7Z,10Z,13Z,16Z)-Docosapentaenoyl-CoA ⇌ CoA + (6Z,9Z,12Z,15Z,18Z)-3-Oxotetracosapenta-6,9,12,15,18-enoyl-CoA in the cytosol. rxn07743 (EC 2.3.1.9, 2.3.1.16), encoded by NODE_1_1664645_1663482 or NODE_1_477156_478352. KEGG R07953; MetaNetX MNXR111536.
- CoA + 7-Methyl-3-oxo-6-octenoyl-CoA ⇌ Acetyl-CoA + 5-Methylhex-4-enoyl-CoA in the cytosol. 7-methyl-3-oxo-6-octenoyl-CoA:acetyl-CoA C-acyltransferase (EC 2.3.1.9, 2.3.1.16), encoded by NODE_1_1664645_1663482 or NODE_1_477156_478352. KEGG R08091; MetaNetX MNXR111670.
- CoA + 5-Methyl-3-oxo-4-hexenoyl-CoA ⇌ H+ + Acetyl-CoA + Dimethylacryloyl-CoA in the cytosol. 3-methylcrotonyl-CoA:acetyl-CoA C-acyltransferase (EC 2.3.1.9, 2.3.1.16), encoded by NODE_1_1664645_1663482 or NODE_1_477156_478352. KEGG R08095; MetaNetX MNXR111674.
- CoA + 3alpha,7alpha-Dihydroxy-5beta-24-oxocholestanoyl-CoA → Propionyl-CoA + Chenodeoxyglycocholoyl-CoA in the cytosol. acetyl-CoA C-acyltransferase, putative / 3-ketoacyl-CoA thiolase, putative (EC 2.3.1.9, 2.3.1.16), encoded by NODE_1_1664645_1663482 or NODE_1_477156_478352.
- CoA + 3-Oxostearoyl-CoA → H+ + Acetyl-CoA + Palmitoyl-CoA in the cytosol. 3-ketoacyl-CoA thiolase (EC 2.3.1.9, 2.3.1.16), encoded by NODE_1_1664645_1663482 or NODE_1_477156_478352.

Subsystem: 10-trans-heptadecenoyl-CoA degradation (MFE-dependent, yeast)